One subsystem of SRR9206150.asm1 (Gibbons-Lab/2021_microbiome_course_data), a genome-scale metabolic model of an organism or community that the file does not name: 5 reactions and 4 genes.
The model file names no subsystems; reactions are grouped by the subsystem or pathway that their identifiers have in BiGG, VMH, KEGG or MetaCyc, so a group may be only a fragment of its pathway.

1. Dehydroglycine Hydratase
   Dehydroglycine + H2O + H+ => Glyoxylate + Ammonium  (cytosol)
   Genes: none (spontaneous)

2. Glyoxalate carboligase, EC 4.1.1.47
   2 Glyoxylate + H+ => 2-Hydroxy-3-oxopropanoate + CO2  (cytosol)
   Genes: k141_22_42

3. Glycolate dehydrogenase (NAD), EC 1.1.1.26, 1.1.1.29, 1.1.1.79
   Glyoxylate + H+ + NADH => Glycolate + NAD+  (cytosol)
   Genes: k141_1_65 or k141_93_64

4. Glycolate dehydrogenase (NADP), EC 1.1.1.79
   Glyoxylate + H+ + NADPH => Glycolate + NADP+  (cytosol)
   Genes: k141_1_65 or k141_93_64

5. Glycerate kinase, EC 2.7.1.31
   ATP + (R)-Glycerate => 3-Phospho-D-glycerate + ADP + H+  (cytosol)
   Genes: k141_20_73

Genes: k141_22_42, k141_20_73, k141_1_65, k141_93_64

Subsystem: Glyoxylate Metabolism